BiGGr 562_48251: Glycerophospholipid Metabolism (part 1 of 2)
Organism: Escherichia coli (genome 562.48251)
246 reactions and 25 genes.
The model file names no subsystems; reactions are grouped by the subsystem or pathway that their identifiers have in BiGG, VMH, KEGG or MetaCyc, so a group may be only a fragment of its pathway.

reaction | equation | compartment | EC | gene rule | PMID
GPDDA1: Glycerophosphodiester phosphodiesterase (Glycerophosphocholine) | choline alfoscerate + H2O → choline + sn-glycerol 3-phosphate(2-) + hydron | cytosol | 3.1.4.2, 3.1.4.46 | HDIPCFJB_00316 | -
__Ecoli_panGEMs__PGSA180: Phosphatidylglycerol synthase (n-C18:0) | CDP-1,2-dioctadecanoylglycerol + sn-glycerol 3-phosphate(2-) → Phosphatidylglycerophosphate (dioctadecanoyl, n-C18:0) + cytidine 5'-monophosphate(2-) + hydron | cytosol | - | HDIPCFJB_01954 | -
__Ecoli_panGEMs__PGPP180: Phosphatidylglycerol phosphate phosphatase (n-C18:0) | Phosphatidylglycerophosphate (dioctadecanoyl, n-C18:0) + H2O → Phosphatidylglycerol (dioctadecanoyl, n-C18:0) + phosphate | cytosol | - | HDIPCFJB_03640 or HDIPCFJB_02563 | -
__Ecoli_panGEMs__LPLIPAL2ATG180: Lysophospholipase L2 (acyltransferase, 2-acyl-glycerophosphoglycerol, n-C18:0) | 2-Acyl-sn-glycero-3-phosphoglycerol (n-C18:0) + Phosphatidylglycerol (dioctadecanoyl, n-C18:0) → Acyl phosphatidylglycerol (n-C18:0) + sn-glycero-3-phosphoglycerol(1-) | cytosol | - | HDIPCFJB_04722 | -
GPDDA4: Glycerophosphodiester phosphodiesterase (Glycerophosphoglycerol) | sn-glycero-3-phosphoglycerol(1-) + H2O → sn-glycerol 3-phosphate(2-) + glycerol + hydron | cytosol | 3.1.4.46 | HDIPCFJB_00316 | -
__Ecoli_panGEMs__G3PAT141: Glycerol-3-phosphate acyltransferase (C14:1) | Cis-tetradec-7-enoyl-[acyl-carrier protein] (n-C14:1) + sn-glycerol 3-phosphate(2-) → 1-tetradec-7-enoyl-sn-glycerol 3-phosphate + Acyl carrier protein | cytosol | - | HDIPCFJB_02870 and HDIPCFJB_04489 | -
__Ecoli_panGEMs__AGPAT141: 1-tetradec-7-enoyl-sn-glycerol 3-phosphate O-acyltransferase (n-C14:1) | 1-tetradec-7-enoyl-sn-glycerol 3-phosphate + Cis-tetradec-7-enoyl-[acyl-carrier protein] (n-C14:1) → Acyl carrier protein + 1,2-ditetradec-7-enoyl-sn-glycerol 3-phosphate | cytosol | - | HDIPCFJB_00727 | -
__Ecoli_panGEMs__DASYN141: CDP-diacylglycerol synthetase (n-C14:1) | 1,2-ditetradec-7-enoyl-sn-glycerol 3-phosphate + CTP(4-) + hydron → CDP-1,2-ditetradec-7-enoylglycerol + diphosphate(3-) | cytosol | - | HDIPCFJB_03921 | -
__Ecoli_panGEMs__CDAPPA141: CDP-Diacylglycerol pyrophostatase (n-C14:1) | CDP-1,2-ditetradec-7-enoylglycerol + H2O → 1,2-ditetradec-7-enoyl-sn-glycerol 3-phosphate + cytidine 5'-monophosphate(2-) + 2 hydron | cytosol | - | HDIPCFJB_04625 | -
__Ecoli_panGEMs__PAPA141: Phosphatidate phosphatase (n-C14:1) | 1,2-ditetradec-7-enoyl-sn-glycerol 3-phosphate + H2O → 1,2-di-(7Z-tetradecenoyl)-sn-glycerol + phosphate | cytosol | - | HDIPCFJB_02563 | -
__Ecoli_panGEMs__DAGK141: Diacylglycerol kinase (n-C14:1) | 1,2-di-(7Z-tetradecenoyl)-sn-glycerol + ATP(4-) → 1,2-ditetradec-7-enoyl-sn-glycerol 3-phosphate + ADP(3-) + hydron | cytosol | - | HDIPCFJB_04488 | -
DASYN160: CDP-diacylglycerol synthetase (n-C16:0) | CTP(4-) + hydron + 1,2-dihexadecanoyl-sn-glycerol-3-phosphate(2-) → CDP-dipalmitoyl-sn-glycerol(2-) + diphosphate(3-) | cytosol | 2.7.7.41 | HDIPCFJB_03921 | -
CDAPPA160: CDP-Diacylglycerol pyrophostatase (n-C16:0) | CDP-dipalmitoyl-sn-glycerol(2-) + H2O → cytidine 5'-monophosphate(2-) + 2 hydron + 1,2-dihexadecanoyl-sn-glycerol-3-phosphate(2-) | cytosol | 3.6.1.26 | HDIPCFJB_04625 | -
__Ecoli_panGEMs__DASYN161: CDP-diacylglycerol synthetase (n-C16:1) | 1,2-dihexadec-9-enoyl-sn-glycerol 3-phosphate + CTP(4-) + hydron → CDP-1,2-dihexadec-9-enoylglycerol + diphosphate(3-) | cytosol | - | HDIPCFJB_03921 | -
__Ecoli_panGEMs__CDAPPA161: CDP-Diacylglycerol pyrophostatase (n-C16:1) | CDP-1,2-dihexadec-9-enoylglycerol + H2O → 1,2-dihexadec-9-enoyl-sn-glycerol 3-phosphate + cytidine 5'-monophosphate(2-) + 2 hydron | cytosol | - | HDIPCFJB_04625 | -
__Ecoli_panGEMs__PAPA161: Phosphatidate phosphatase (n-C16:1) | 1,2-dihexadec-9-enoyl-sn-glycerol 3-phosphate + H2O → 1,2-di-palmitoleoyl-2-sn-glycerol + phosphate | cytosol | - | HDIPCFJB_02563 | -
__Ecoli_panGEMs__DAGK161: Diacylglycerol kinase (n-C16:1) | 1,2-di-palmitoleoyl-2-sn-glycerol + ATP(4-) → 1,2-dihexadec-9-enoyl-sn-glycerol 3-phosphate + ADP(3-) + hydron | cytosol | - | HDIPCFJB_04488 | -
__Ecoli_panGEMs__DASYN181: CDP-diacylglycerol synthetase (n-C18:1) | 1,2-dioctadec-11-enoyl-sn-glycerol 3-phosphate + CTP(4-) + hydron → CDP-1,2-dioctadec-11-enoylglycerol + diphosphate(3-) | cytosol | - | HDIPCFJB_03921 | -
__Ecoli_panGEMs__CDAPPA181: CDP-Diacylglycerol pyrophostatase (n-C18:1) | CDP-1,2-dioctadec-11-enoylglycerol + H2O → 1,2-dioctadec-11-enoyl-sn-glycerol 3-phosphate + cytidine 5'-monophosphate(2-) + 2 hydron | cytosol | - | HDIPCFJB_04625 | -
__Ecoli_panGEMs__PAPA181: Phosphatidate phosphatase (n-C18:1) | 1,2-dioctadec-11-enoyl-sn-glycerol 3-phosphate + H2O → 1,2-di-[(11Z)-octadecenoyl]glycerol + phosphate | cytosol | - | HDIPCFJB_02563 | -
__Ecoli_panGEMs__DAGK181: Diacylglycerol kinase (n-C18:1) | 1,2-di-[(11Z)-octadecenoyl]glycerol + ATP(4-) → 1,2-dioctadec-11-enoyl-sn-glycerol 3-phosphate + ADP(3-) + hydron | cytosol | - | HDIPCFJB_04488 | -
__Ecoli_panGEMs__DASYN140: CDP-diacylglycerol synthetase (n-C14:0) | CTP(4-) + hydron + 1,2-dimyrsitoylphosphatidate(2-) → CDP-1,2-ditetradecanoylglycerol + diphosphate(3-) | cytosol | - | HDIPCFJB_03921 | -
__Ecoli_panGEMs__PSSA140: Phosphatidylserine syntase (n-C14:0) | CDP-1,2-ditetradecanoylglycerol + L-serine → Phosphatidylserine (ditetradecanoyl, n-C14:0) + cytidine 5'-monophosphate(2-) + hydron | cytosol | - | HDIPCFJB_01258 | -
__Ecoli_panGEMs__PSD140: Phosphatidylserine decarboxylase (n-C14:0) | Phosphatidylserine (ditetradecanoyl, n-C14:0) + hydron → Phosphatidylethanolamine (ditetradecanoyl, n-C14:0) + CO2 | cytosol | - | HDIPCFJB_04373 | -
__Ecoli_panGEMs__DASYN180: CDP-diacylglycerol synthetase (n-C18:0) | 1,2-dioctadecanoyl-sn-glycerol 3-phosphate + CTP(4-) + hydron → CDP-1,2-dioctadecanoylglycerol + diphosphate(3-) | cytosol | - | HDIPCFJB_03921 | -
__Ecoli_panGEMs__PSSA180: Phosphatidylserine syntase (n-C18:0) | CDP-1,2-dioctadecanoylglycerol + L-serine → Phosphatidylserine (dioctadecanoyl, n-C18:0) + cytidine 5'-monophosphate(2-) + hydron | cytosol | - | HDIPCFJB_01258 | -
__Ecoli_panGEMs__PSD180: Phosphatidylserine decarboxylase (n-C18:0) | Phosphatidylserine (dioctadecanoyl, n-C18:0) + hydron → CO2 + 1,2-distearoylphosphatidylethanolamine zwitterion | cytosol | - | HDIPCFJB_04373 | -
ALR4x: aldose reductase (acetol) | hydroxyacetone + hydron + NADH(2-) → (R)-propane-1,2-diol + NAD(1-) | cytosol | - | HDIPCFJB_04594 | -
__Ecoli_panGEMs__PSD160: Phosphatidylserine decarboxylase (n-C16:0) | Phosphatidylserine (dihexadecanoyl, n-C16:0) + hydron → CO2 + 1,2-dihexadecanoyl-sn-glycero-3-phosphoethanolamine zwitterion | cytosol | - | HDIPCFJB_04373 | -
__Ecoli_panGEMs__PSD161: Phosphatidylserine decarboxylase (n-C16:1) | Phosphatidylserine (dihexadec-9-enoyl, n-C16:1) + hydron → Phosphatidylethanolamine (dihexadec-9enoyl, n-C16:1) + CO2 | cytosol | - | HDIPCFJB_04373 | -
__Ecoli_panGEMs__CFAS160E: Cyclopropane fatty acid synthase (Phosphatidylethanolamine, n-C16:0) | Phosphatidylethanolamine (dihexadec-9enoyl, n-C16:1) + 2 (S)-S-adenosyl-L-methionine → Cyclopropane phosphatidylethanolamine (dihexadec-9,10-cyclo-anoyl, n-C16:0 cyclo) + 2 S-adenosyl-L-homocysteine zwitterion + 2 hydron | cytosol | - | HDIPCFJB_02203 | -
__Ecoli_panGEMs__PSD141: Phosphatidylserine decarboxylase (n-C14:1) | Phosphatidylserine (ditetradec-7-enoyl, n-C14:1) + hydron → Phosphatidylethanolamine (ditetradec-7-enoyl, n-C14:1) + CO2 | cytosol | - | HDIPCFJB_04373 | -
__Ecoli_panGEMs__PSD120: Phosphatidylserine decarboxylase (n-C12:0) | Phosphatidylserine (didodecanoyl, n-C12:0) + hydron → Phosphatidylethanolamine (didodecanoyl, n-C12:0) + CO2 | cytosol | - | HDIPCFJB_04373 | -
__Ecoli_panGEMs__DASYN120: CDP-diacylglycerol synthetase (n-C12:0) | 1,2-didodecanoyl-sn-glycerol 3-phosphate + CTP(4-) + hydron → CDP-1,2-didodecanoylglycerol + diphosphate(3-) | cytosol | - | HDIPCFJB_02493 | -
__Ecoli_panGEMs__PGSA120: Phosphatidylglycerol synthase (n-C12:0) | CDP-1,2-didodecanoylglycerol + sn-glycerol 3-phosphate(2-) → Phosphatidylglycerophosphate (didodecanoyl, n-C12:0) + cytidine 5'-monophosphate(2-) + hydron | cytosol | - | HDIPCFJB_01954 | -
__Ecoli_panGEMs__PGPP120: Phosphatidylglycerol phosphate phosphatase (n-C14:0) | Phosphatidylglycerophosphate (didodecanoyl, n-C12:0) + H2O → Phosphatidylglycerol (didodecanoyl, n-C12:0) + phosphate | cytosol | - | HDIPCFJB_03640 or HDIPCFJB_02563 | -
__Ecoli_panGEMs__LPLIPAL2ATG120: Lysophospholipase L2 (acyltransferase, 2-acyl-glycerophosphoglycerol, n-C12:0) | 2-Acyl-sn-glycero-3-phosphoglycerol (n-C12:0) + Phosphatidylglycerol (didodecanoyl, n-C12:0) → Acyl phosphatidylglycerol (n-C12:0) + sn-glycero-3-phosphoglycerol(1-) | cytosol | - | HDIPCFJB_04722 | -
__Ecoli_panGEMs__LPLIPAL2ATE120: Lysophospholipase L2 (acyltransferase, 2-acyl-glycerophosphoethanolamine, n-C12:0) | 2-Acyl-sn-glycero-3-phosphoethanolamine (n-C12:0) + Phosphatidylglycerol (didodecanoyl, n-C12:0) → Acyl phosphatidylglycerol (n-C12:0) + glycerophosphatidylethanolamine | cytosol | - | HDIPCFJB_04722 | -
GPDDA2: Glycerophosphodiester phosphodiesterase (Glycerophosphoethanolamine) | glycerophosphatidylethanolamine + H2O → ethanolaminium(1+) + sn-glycerol 3-phosphate(2-) + hydron | cytosol | 3.1.4.2, 3.1.4.46 | HDIPCFJB_00316 | -
__Ecoli_panGEMs__G3PAT181: Glycerol-3-phosphate acyltransferase (C18:1) | Cis-octadec-11-enoyl-[acyl-carrier protein] (n-C18:1) + sn-glycerol 3-phosphate(2-) → 1-octadec-11-enoyl-sn-glycerol 3-phosphate + Acyl carrier protein | cytosol | - | HDIPCFJB_02870 and HDIPCFJB_04489 | -
__Ecoli_panGEMs__AGPAT181: 1-octadec-7-enoyl-sn-glycerol 3-phosphate O-acyltransferase (n-C18:1) | 1-octadec-11-enoyl-sn-glycerol 3-phosphate + Cis-octadec-11-enoyl-[acyl-carrier protein] (n-C18:1) → Acyl carrier protein + 1,2-dioctadec-11-enoyl-sn-glycerol 3-phosphate | cytosol | - | HDIPCFJB_00727 | -
__Ecoli_panGEMs__PGSA141: Phosphatidylglycerol synthase (n-C14:1) | CDP-1,2-ditetradec-7-enoylglycerol + sn-glycerol 3-phosphate(2-) → Phosphatidylglycerophosphate (ditetradec-7-enoyl, n-C14:1) + cytidine 5'-monophosphate(2-) + hydron | cytosol | - | HDIPCFJB_01954 | -
__Ecoli_panGEMs__PGPP141: Phosphatidylglycerol phosphate phosphatase (n-C14:1) | Phosphatidylglycerophosphate (ditetradec-7-enoyl, n-C14:1) + H2O → Phosphatidylglycerol (ditetradec-7-enoyl, n-C14:1) + phosphate | cytosol | - | HDIPCFJB_03640 or HDIPCFJB_02563 | -
__Ecoli_panGEMs__LPLIPAL2ATG141: Lysophospholipase L2 (acyltransferase, 2-acyl-glycerophosphoglycerol, n-C14:1) | 2-Acyl-sn-glycero-3-phosphoglycerol (n-C14:1) + Phosphatidylglycerol (ditetradec-7-enoyl, n-C14:1) → Acyl phosphatidylglycerol (n-C14:1) + sn-glycero-3-phosphoglycerol(1-) | cytosol | - | HDIPCFJB_04722 | -
__Ecoli_panGEMs__LPLIPAL2ATE141: Lysophospholipase L2 (acyltransferase, 2-acyl-glycerophosphoethanolamine, n-C14:1) | 2-Acyl-sn-glycero-3-phosphoethanolamine (n-C14:1) + Phosphatidylglycerol (ditetradec-7-enoyl, n-C14:1) → Acyl phosphatidylglycerol (n-C14:1) + glycerophosphatidylethanolamine | cytosol | - | HDIPCFJB_04722 | -
__Ecoli_panGEMs__PSD181: Phosphatidylserine decarboxylase (n-C18:1) | Phosphatidylserine (dioctadec-11-enoyl, n-C18:1) + hydron → Phosphatidylethanolamine (dioctadec-11-enoyl, n-C18:1) + CO2 | cytosol | - | HDIPCFJB_04373 | -
__Ecoli_panGEMs__CFAS180E: Cyclopropane fatty acid synthase (Phosphatidylethanolamine, n-C18:0) | Phosphatidylethanolamine (dioctadec-11-enoyl, n-C18:1) + 2 (S)-S-adenosyl-L-methionine → Cyclopropane phosphatidylethanolamine (dioctadec-11,12-cyclo-anoyl, n-C18:0 cyclo) + 2 S-adenosyl-L-homocysteine zwitterion + 2 hydron | cytosol | - | HDIPCFJB_02203 | -
__Ecoli_panGEMs__ACPPAT140: Acyl-(acyl carrier protein):phosphate acyltransferase (C14:0) | Myristoyl-ACP (n-C14:0ACP) + hydron + phosphate → Acyl carrier protein + Tetradecanoyl-phosphate (n-C14:0) | cytosol | - | HDIPCFJB_02870 and HDIPCFJB_02874 | -
__Ecoli_panGEMs__APG3PAT140: Acyl-phosphate:glycerol-3-phosphate acyltransferase (C14:0) | Tetradecanoyl-phosphate (n-C14:0) + sn-glycerol 3-phosphate(2-) → 1-tetradecanoyl-sn-glycerol 3-phosphate + hydron + phosphate | cytosol | - | HDIPCFJB_00684 | -
__Ecoli_panGEMs__AGPAT140: 1-tetradecanoyl-sn-glycerol 3-phosphate O-acyltransferase (n-C14:0) | 1-tetradecanoyl-sn-glycerol 3-phosphate + Myristoyl-ACP (n-C14:0ACP) → Acyl carrier protein + 1,2-dimyrsitoylphosphatidate(2-) | cytosol | - | HDIPCFJB_00727 | -
PAPA140: Phosphatidate phosphatase (n-C14:0) | H2O + 1,2-dimyrsitoylphosphatidate(2-) → 1,2 ditetradecanoylglycerol + phosphate | cytosol | - | HDIPCFJB_02563 | -
DAGK140: diacylglycerol kinase (n-C14:0) | 1,2 ditetradecanoylglycerol + ATP(4-) → ADP(3-) + hydron + 1,2-dimyrsitoylphosphatidate(2-) | cytosol | - | HDIPCFJB_04488 | -
__Ecoli_panGEMs__ACPPAT141: Acyl-(acyl carrier protein):phosphate acyltransferase (C14:1) | Cis-tetradec-7-enoyl-[acyl-carrier protein] (n-C14:1) + hydron + phosphate → Acyl carrier protein + Tetradecanoyl-phosphate (n-C14:1) | cytosol | - | HDIPCFJB_02870 and HDIPCFJB_02874 | -
__Ecoli_panGEMs__APG3PAT141: Acyl-phosphate:glycerol-3-phosphate acyltransferase (C14:1) | Tetradecanoyl-phosphate (n-C14:1) + sn-glycerol 3-phosphate(2-) → 1-tetradec-7-enoyl-sn-glycerol 3-phosphate + hydron + phosphate | cytosol | - | HDIPCFJB_00684 | -
__Ecoli_panGEMs__ACPPAT161: Acyl-(acyl carrier protein):phosphate acyltransferase (C16:1) | Cis-hexadec-9-enoyl-[acyl-carrier protein] (n-C16:1) + hydron + phosphate → Acyl carrier protein + Hexadecanoyl-phosphate (n-C16:1) | cytosol | - | HDIPCFJB_02870 and HDIPCFJB_02874 | -
__Ecoli_panGEMs__APG3PAT161: Acyl-phosphate:glycerol-3-phosphate acyltransferase (C16:1) | Hexadecanoyl-phosphate (n-C16:1) + sn-glycerol 3-phosphate(2-) → 1-hexadec-9-enoyl-sn-glycerol 3-phosphate + hydron + phosphate | cytosol | - | HDIPCFJB_00684 | -
__Ecoli_panGEMs__AGPAT161: 1-hexadec-7-enoyl-sn-glycerol 3-phosphate O-acyltransferase (n-C16:1) | 1-hexadec-9-enoyl-sn-glycerol 3-phosphate + Cis-hexadec-9-enoyl-[acyl-carrier protein] (n-C16:1) → Acyl carrier protein + 1,2-dihexadec-9-enoyl-sn-glycerol 3-phosphate | cytosol | - | HDIPCFJB_00727 | -
__Ecoli_panGEMs__ACPPAT180: Acyl-(acyl carrier protein):phosphate acyltransferase (C18:0) | Octadecanoyl-ACP (n-C18:0ACP) + hydron + phosphate → Acyl carrier protein + Octadecanoyl-phosphate (n-C18:0) | cytosol | - | HDIPCFJB_02870 and HDIPCFJB_02874 | -
__Ecoli_panGEMs__APG3PAT180: Acyl-phosphate:glycerol-3-phosphate acyltransferase (C18:0) | Octadecanoyl-phosphate (n-C18:0) + sn-glycerol 3-phosphate(2-) → 1-stearoyl-sn-glycero-3-phosphate(2-) + hydron + phosphate | cytosol | - | HDIPCFJB_00684 | -
__Ecoli_panGEMs__AGPAT180: 1-octadecanoyl-sn-glycerol 3-phosphate O-acyltransferase (n-C18:0) | 1-stearoyl-sn-glycero-3-phosphate(2-) + Octadecanoyl-ACP (n-C18:0ACP) → Acyl carrier protein + 1,2-dioctadecanoyl-sn-glycerol 3-phosphate | cytosol | - | HDIPCFJB_00727 | -
__Ecoli_panGEMs__PAPA180: Phosphatidate phosphatase (n-C18:0) | 1,2-dioctadecanoyl-sn-glycerol 3-phosphate + H2O → 1,2-dioctadecanoyl-sn-glycerol + phosphate | cytosol | - | HDIPCFJB_02563 | -
__Ecoli_panGEMs__DAGK180: Diacylglycerol kinase (n-C18:0) | 1,2-dioctadecanoyl-sn-glycerol + ATP(4-) → 1,2-dioctadecanoyl-sn-glycerol 3-phosphate + ADP(3-) + hydron | cytosol | - | HDIPCFJB_04488 | -
__Ecoli_panGEMs__ACPPAT120: Acyl-(acyl carrier protein):phosphate acyltransferase (C12:0) | Dodecanoyl-ACP (n-C12:0ACP) + hydron + phosphate → Acyl carrier protein + Dodecanoly-phosphate (n-C12:0) | cytosol | - | HDIPCFJB_02870 and HDIPCFJB_02874 | -
__Ecoli_panGEMs__APG3PAT120: Acyl-phosphate:glycerol-3-phosphate acyltransferase (C12:0) | Dodecanoly-phosphate (n-C12:0) + sn-glycerol 3-phosphate(2-) → 1-lauroyl-sn-glycerol 3-phosphate(2-) + hydron + phosphate | cytosol | - | HDIPCFJB_00684 | -
__Ecoli_panGEMs__AGPAT120: 1-tetradecanoyl-sn-glycerol 3-phosphate O-acyltransferase (n-C12:0) | 1-lauroyl-sn-glycerol 3-phosphate(2-) + Dodecanoyl-ACP (n-C12:0ACP) → Acyl carrier protein + 1,2-didodecanoyl-sn-glycerol 3-phosphate | cytosol | - | HDIPCFJB_00727 | -
__Ecoli_panGEMs__PAPA120: Phosphatidate phosphatase (n-C12:0) | 1,2-didodecanoyl-sn-glycerol 3-phosphate + H2O → 1,2-dilauroyl-sn-glycerol + phosphate | cytosol | - | HDIPCFJB_02563 | -
__Ecoli_panGEMs__DAGK120: Diacylglycerol kinase (n-C12:0) | 1,2-dilauroyl-sn-glycerol + ATP(4-) → 1,2-didodecanoyl-sn-glycerol 3-phosphate + ADP(3-) + hydron | cytosol | - | HDIPCFJB_04488 | -
__Ecoli_panGEMs__ACPPAT160: Acyl-(acyl carrier protein):phosphate acyltransferase (C16:0) | Palmitoyl-ACP (n-C16:0ACP) + hydron + phosphate → Acyl carrier protein + Hexadecanoyl-phosphate (n-C16:0) | cytosol | - | HDIPCFJB_02870 and HDIPCFJB_02874 | -
__Ecoli_panGEMs__APH160: Acylphosphatase (C16:0) | Hexadecanoyl-phosphate (n-C16:0) + H2O → 2 hydron + hexadecanoate + phosphate | cytosol | - | HDIPCFJB_02988 | -
__Ecoli_panGEMs__ACPPAT181: Acyl-(acyl carrier protein):phosphate acyltransferase (C18:1) | Cis-octadec-11-enoyl-[acyl-carrier protein] (n-C18:1) + hydron + phosphate → Acyl carrier protein + Octadecanoyl-phosphate (n-C18:1) | cytosol | - | HDIPCFJB_02870 and HDIPCFJB_02874 | -
__Ecoli_panGEMs__APG3PAT181: Acyl-phosphate:glycerol-3-phosphate acyltransferase (C18:1) | Octadecanoyl-phosphate (n-C18:1) + sn-glycerol 3-phosphate(2-) → 1-octadec-11-enoyl-sn-glycerol 3-phosphate + hydron + phosphate | cytosol | - | HDIPCFJB_00684 | -
__Ecoli_panGEMs__APH181: Acylphosphatase (C18:1) | Octadecanoyl-phosphate (n-C18:1) + H2O → 2 hydron + oleate + phosphate | cytosol | - | HDIPCFJB_02988 | -
__Ecoli_panGEMs__2AGPGAT181: 2-acyl-glycerophospho-glycerol acyltransferase (n-C18:1) | 2-Acyl-sn-glycero-3-phosphoglycerol (n-C18:1) + ATP(4-) + oleate → Phosphatidylglycerol (dioctadec-11-enoyl, n-C18:1) + adenosine 5'-monophosphate(2-) + diphosphate(3-) | cytosol | - | HDIPCFJB_01008 | -
__Ecoli_panGEMs__LPLIPAL2ATG181: Lysophospholipase L2 (acyltransferase, 2-acyl-glycerophosphoglycerol, n-C18:1) | 2-Acyl-sn-glycero-3-phosphoglycerol (n-C18:1) + Phosphatidylglycerol (dioctadec-11-enoyl, n-C18:1) → Acyl phosphatidylglycerol (n-C18:1) + sn-glycero-3-phosphoglycerol(1-) | cytosol | - | HDIPCFJB_04722 | -
__Ecoli_panGEMs__LPLIPAL2ATE181: Lysophospholipase L2 (acyltransferase, 2-acyl-glycerophosphoethanolamine, n-C18:1) | 2-Acyl-sn-glycero-3-phosphoethanolamine (n-C18:1) + Phosphatidylglycerol (dioctadec-11-enoyl, n-C18:1) → Acyl phosphatidylglycerol (n-C18:1) + glycerophosphatidylethanolamine | cytosol | - | HDIPCFJB_04722 | -
__Ecoli_panGEMs__CFAS180G: Cyclopropane fatty acid synthase (Phosphatidylglycerol, n-C18:0) | Phosphatidylglycerol (dioctadec-11-enoyl, n-C18:1) + 2 (S)-S-adenosyl-L-methionine → Cyclopropane phosphatidylglycerol (dioctadec-11,12-cyclo-anoyl, n-C18:0 cyclo) + 2 S-adenosyl-L-homocysteine zwitterion + 2 hydron | cytosol | - | HDIPCFJB_02203 | -
__Ecoli_panGEMs__2AGPEAT181: 2-acyl-glycerophospho-ethanolamine acyltransferase (n-C18:1) | 2-Acyl-sn-glycero-3-phosphoethanolamine (n-C18:1) + ATP(4-) + oleate → Phosphatidylethanolamine (dioctadec-11-enoyl, n-C18:1) + adenosine 5'-monophosphate(2-) + diphosphate(3-) | cytosol | - | HDIPCFJB_01008 | -
2AGPEAT160: 2-acyl-glycerophospho-ethanolamine acyltransferase (n-C16:0) | 2-hexadecanoyl-sn-glycero-3-phosphoethanolamine zwitterion + ATP(4-) + hexadecanoate → adenosine 5'-monophosphate(2-) + 1,2-dihexadecanoyl-sn-glycero-3-phosphoethanolamine zwitterion + diphosphate(3-) | cytosol | 2.3.1.40 | HDIPCFJB_01008 | -
__Ecoli_panGEMs__2AGPGAT160: 2-acyl-glycerophospho-glycerol acyltransferase (n-C16:0) | 2-Acyl-sn-glycero-3-phosphoglycerol (n-C16:0) + ATP(4-) + hexadecanoate → Phosphatidylglycerol (dihexadecanoyl, n-C16:0) + adenosine 5'-monophosphate(2-) + diphosphate(3-) | cytosol | - | HDIPCFJB_01008 | -
__Ecoli_panGEMs__LPLIPAL2ATG160: Lysophospholipase L2 (acyltransferase, 2-acyl-glycerophosphoglycerol, n-C16:0) | 2-Acyl-sn-glycero-3-phosphoglycerol (n-C16:0) + Phosphatidylglycerol (dihexadecanoyl, n-C16:0) → Acyl phosphatidylglycerol (n-C16:0) + sn-glycero-3-phosphoglycerol(1-) | cytosol | - | HDIPCFJB_04722 | -
__Ecoli_panGEMs__LPLIPAL2ATE160: Lysophospholipase L2 (acyltransferase, 2-acyl-glycerophosphoethanolamine, n-C16:0) | 2-hexadecanoyl-sn-glycero-3-phosphoethanolamine zwitterion + Phosphatidylglycerol (dihexadecanoyl, n-C16:0) → Acyl phosphatidylglycerol (n-C16:0) + glycerophosphatidylethanolamine | cytosol | - | HDIPCFJB_04722 | -
__Ecoli_panGEMs__APG3PAT160: Acyl-phosphate:glycerol-3-phosphate acyltransferase (C16:0) | Hexadecanoyl-phosphate (n-C16:0) + sn-glycerol 3-phosphate(2-) → 1-palmitoyl-sn-glycerol 3-phosphate(2-) + hydron + phosphate | cytosol | - | HDIPCFJB_00684 | -
__Ecoli_panGEMs__AGPAT160: 1-hexadecanoyl-sn-glycerol 3-phosphate O-acyltransferase (n-C16:0) | 1-palmitoyl-sn-glycerol 3-phosphate(2-) + Palmitoyl-ACP (n-C16:0ACP) → Acyl carrier protein + 1,2-dihexadecanoyl-sn-glycerol-3-phosphate(2-) | cytosol | - | HDIPCFJB_00727 | -
PAPA160: Phosphatidate phosphatase (n-C16:0) | H2O + 1,2-dihexadecanoyl-sn-glycerol-3-phosphate(2-) → 1,2-dipalmitoyl-sn-glycerol + phosphate | cytosol | 3.1.3.4 | HDIPCFJB_02563 | -
DAGK160: diacylglycerol kinase (n-C16:0) | 1,2-dipalmitoyl-sn-glycerol + ATP(4-) → ADP(3-) + hydron + 1,2-dihexadecanoyl-sn-glycerol-3-phosphate(2-) | cytosol | 2.7.1.107 | HDIPCFJB_04488 | -
__Ecoli_panGEMs__APH120: Acylphosphatase (C12:0) | Dodecanoly-phosphate (n-C12:0) + H2O → dodecanoate + 2 hydron + phosphate | cytosol | - | HDIPCFJB_02988 | -
__Ecoli_panGEMs__2AGPEAT120: 2-acyl-glycerophospho-ethanolamine acyltransferase (n-C12:0) | 2-Acyl-sn-glycero-3-phosphoethanolamine (n-C12:0) + ATP(4-) + dodecanoate → Phosphatidylethanolamine (didodecanoyl, n-C12:0) + adenosine 5'-monophosphate(2-) + diphosphate(3-) | cytosol | - | HDIPCFJB_01008 | -
__Ecoli_panGEMs__2AGPGAT120: 2-acyl-glycerophospho-glycerol acyltransferase (n-C12:0) | 2-Acyl-sn-glycero-3-phosphoglycerol (n-C12:0) + ATP(4-) + dodecanoate → Phosphatidylglycerol (didodecanoyl, n-C12:0) + adenosine 5'-monophosphate(2-) + diphosphate(3-) | cytosol | - | HDIPCFJB_01008 | -
__Ecoli_panGEMs__APH180: Acylphosphatase (C18:0) | Octadecanoyl-phosphate (n-C18:0) + H2O → 2 hydron + octadecanoate + phosphate | cytosol | - | HDIPCFJB_02988 | -
__Ecoli_panGEMs__2AGPGAT180: 2-acyl-glycerophospho-glycerol acyltransferase (n-C18:0) | 2-Acyl-sn-glycero-3-phosphoglycerol (n-C18:0) + ATP(4-) + octadecanoate → Phosphatidylglycerol (dioctadecanoyl, n-C18:0) + adenosine 5'-monophosphate(2-) + diphosphate(3-) | cytosol | - | HDIPCFJB_01008 | -
__Ecoli_panGEMs__LPLIPAL2ATE180: Lysophospholipase L2 (acyltransferase, 2-acyl-glycerophosphoethanolamine, n-C18:0) | 2-octadecanoyl-sn-glycero-3-phosphoethanolamine + Phosphatidylglycerol (dioctadecanoyl, n-C18:0) → Acyl phosphatidylglycerol (n-C18:0) + glycerophosphatidylethanolamine | cytosol | - | HDIPCFJB_04722 | -
2AGPEAT180: 2-acyl-glycerophospho-ethanolamine acyltransferase (n-C18:0) | 2-octadecanoyl-sn-glycero-3-phosphoethanolamine + ATP(4-) + octadecanoate → adenosine 5'-monophosphate(2-) + 1,2-distearoylphosphatidylethanolamine zwitterion + diphosphate(3-) | cytosol | 2.3.1.40 | HDIPCFJB_01008 | -
__Ecoli_panGEMs__APH161: Acylphosphatase (C16:1) | Hexadecanoyl-phosphate (n-C16:1) + H2O → 2 hydron + palmitoleate + phosphate | cytosol | - | HDIPCFJB_02988 | -
__Ecoli_panGEMs__2AGPEAT161: 2-acyl-glycerophospho-ethanolamine acyltransferase (n-C16:1) | 2-Acyl-sn-glycero-3-phosphoethanolamine (n-C16:1) + ATP(4-) + palmitoleate → Phosphatidylethanolamine (dihexadec-9enoyl, n-C16:1) + adenosine 5'-monophosphate(2-) + diphosphate(3-) | cytosol | - | HDIPCFJB_01008 | -
__Ecoli_panGEMs__2AGPGAT161: 2-acyl-glycerophospho-glycerol acyltransferase (n-C16:1) | 2-Acyl-sn-glycero-3-phosphoglycerol (n-C16:1) + ATP(4-) + palmitoleate → Phosphatidylglycerol (dihexadec-9-enoyl, n-C16:1) + adenosine 5'-monophosphate(2-) + diphosphate(3-) | cytosol | - | HDIPCFJB_01008 | -
__Ecoli_panGEMs__LPLIPAL2ATG161: Lysophospholipase L2 (acyltransferase, 2-acyl-glycerophosphoglycerol, n-C16:1) | 2-Acyl-sn-glycero-3-phosphoglycerol (n-C16:1) + Phosphatidylglycerol (dihexadec-9-enoyl, n-C16:1) → Acyl phosphatidylglycerol (n-C16:1) + sn-glycero-3-phosphoglycerol(1-) | cytosol | - | HDIPCFJB_04722 | -
__Ecoli_panGEMs__CFAS160G: Cyclopropane fatty acid synthase (Phosphatidylglycerol, n-C16:0) | Phosphatidylglycerol (dihexadec-9-enoyl, n-C16:1) + 2 (S)-S-adenosyl-L-methionine → Cyclopropane phosphatidylglycerol (dihexadec-9,10-cyclo-anoyl, n-C16:0 cyclo) + 2 S-adenosyl-L-homocysteine zwitterion + 2 hydron | cytosol | - | HDIPCFJB_02203 | -
__Ecoli_panGEMs__LPLIPAL2ATE161: Lysophospholipase L2 (acyltransferase, 2-acyl-glycerophosphoethanolamine, n-C16:1) | 2-Acyl-sn-glycero-3-phosphoethanolamine (n-C16:1) + Phosphatidylglycerol (dihexadec-9-enoyl, n-C16:1) → Acyl phosphatidylglycerol (n-C16:1) + glycerophosphatidylethanolamine | cytosol | - | HDIPCFJB_04722 | -
__Ecoli_panGEMs__APH141: Acylphosphatase (C14:1) | Tetradecanoyl-phosphate (n-C14:1) + H2O → 2 hydron + phosphate + myristoleate | cytosol | - | HDIPCFJB_02988 | -
__Ecoli_panGEMs__2AGPEAT141: 2-acyl-glycerophospho-ethanolamine acyltransferase (n-C14:1) | 2-Acyl-sn-glycero-3-phosphoethanolamine (n-C14:1) + ATP(4-) + myristoleate → Phosphatidylethanolamine (ditetradec-7-enoyl, n-C14:1) + adenosine 5'-monophosphate(2-) + diphosphate(3-) | cytosol | - | HDIPCFJB_01008 | -
__Ecoli_panGEMs__2AGPGAT141: 2-acyl-glycerophospho-glycerol acyltransferase (n-C14:1) | 2-Acyl-sn-glycero-3-phosphoglycerol (n-C14:1) + ATP(4-) + myristoleate → Phosphatidylglycerol (ditetradec-7-enoyl, n-C14:1) + adenosine 5'-monophosphate(2-) + diphosphate(3-) | cytosol | - | HDIPCFJB_01008 | -
__Ecoli_panGEMs__APH140: Acylphosphatase (C14:0) | Tetradecanoyl-phosphate (n-C14:0) + H2O → 2 hydron + phosphate + tetradecanoate | cytosol | - | HDIPCFJB_02988 | -
__Ecoli_panGEMs__2AGPEAT140: 2-acyl-glycerophospho-ethanolamine acyltransferase (n-C14:0) | PE(0:0/14:0) + ATP(4-) + tetradecanoate → Phosphatidylethanolamine (ditetradecanoyl, n-C14:0) + adenosine 5'-monophosphate(2-) + diphosphate(3-) | cytosol | - | HDIPCFJB_01008 | -
__Ecoli_panGEMs__2AGPGAT140: 2-acyl-glycerophospho-glycerol acyltransferase (n-C14:0) | 2-Acyl-sn-glycero-3-phosphoglycerol (n-C14:0) + ATP(4-) + tetradecanoate → Phosphatidylglycerol (ditetradecanoyl, n-C14:0) + adenosine 5'-monophosphate(2-) + diphosphate(3-) | cytosol | - | HDIPCFJB_01008 | -
__Ecoli_panGEMs__LPLIPAL2ATG140: Lysophospholipase L2 (acyltransferase, 2-acyl-glycerophosphoglycerol, n-C14:0) | 2-Acyl-sn-glycero-3-phosphoglycerol (n-C14:0) + Phosphatidylglycerol (ditetradecanoyl, n-C14:0) → Acyl phosphatidylglycerol (n-C14:0) + sn-glycero-3-phosphoglycerol(1-) | cytosol | - | HDIPCFJB_04722 | -
__Ecoli_panGEMs__LPLIPAL2ATE140: Lysophospholipase L2 (acyltransferase, 2-acyl-glycerophosphoethanolamine, n-C14:0) | PE(0:0/14:0) + Phosphatidylglycerol (ditetradecanoyl, n-C14:0) → Acyl phosphatidylglycerol (n-C14:0) + glycerophosphatidylethanolamine | cytosol | - | HDIPCFJB_04722 | -
__Ecoli_panGEMs__G3PAT140: Glycerol-3-phosphate acyltransferase (C14:0) | Myristoyl-ACP (n-C14:0ACP) + sn-glycerol 3-phosphate(2-) → 1-tetradecanoyl-sn-glycerol 3-phosphate + Acyl carrier protein | cytosol | - | HDIPCFJB_02870 and HDIPCFJB_04489 | -
__Ecoli_panGEMs__G3PAT160: Glycerol-3-phosphate acyltransferase (C16:0) | Palmitoyl-ACP (n-C16:0ACP) + sn-glycerol 3-phosphate(2-) → 1-palmitoyl-sn-glycerol 3-phosphate(2-) + Acyl carrier protein | cytosol | - | HDIPCFJB_02870 and HDIPCFJB_04489 | -
__Ecoli_panGEMs__G3PAT161: Glycerol-3-phosphate acyltransferase (C16:1) | Cis-hexadec-9-enoyl-[acyl-carrier protein] (n-C16:1) + sn-glycerol 3-phosphate(2-) → 1-hexadec-9-enoyl-sn-glycerol 3-phosphate + Acyl carrier protein | cytosol | - | HDIPCFJB_02870 and HDIPCFJB_04489 | -
__Ecoli_panGEMs__PGSA160: Phosphatidylglycerol synthase (n-C16:0) | CDP-dipalmitoyl-sn-glycerol(2-) + sn-glycerol 3-phosphate(2-) → Phosphatidylglycerophosphate (dihexadecanoyl, n-C16:0) + cytidine 5'-monophosphate(2-) + hydron | cytosol | - | HDIPCFJB_01954 | -
__Ecoli_panGEMs__PGPP160: Phosphatidylglycerol phosphate phosphatase (n-C16:0) | Phosphatidylglycerophosphate (dihexadecanoyl, n-C16:0) + H2O → Phosphatidylglycerol (dihexadecanoyl, n-C16:0) + phosphate | cytosol | - | HDIPCFJB_03640 or HDIPCFJB_02563 | -
__Ecoli_panGEMs__PGSA161: Phosphatidylglycerol synthase (n-C16:1) | CDP-1,2-dihexadec-9-enoylglycerol + sn-glycerol 3-phosphate(2-) → Phosphatidylglycerophosphate (dihexadec-9-enoyl, n-C16:1) + cytidine 5'-monophosphate(2-) + hydron | cytosol | - | HDIPCFJB_01954 | -
__Ecoli_panGEMs__PGPP161: Phosphatidylglycerol phosphate phosphatase (n-C16:1) | Phosphatidylglycerophosphate (dihexadec-9-enoyl, n-C16:1) + H2O → Phosphatidylglycerol (dihexadec-9-enoyl, n-C16:1) + phosphate | cytosol | - | HDIPCFJB_03640 or HDIPCFJB_02563 | -
__Ecoli_panGEMs__PGSA140: Phosphatidylglycerol synthase (n-C14:0) | CDP-1,2-ditetradecanoylglycerol + sn-glycerol 3-phosphate(2-) → Phosphatidylglycerophosphate (ditetradecanoyl, n-C14:0) + cytidine 5'-monophosphate(2-) + hydron | cytosol | - | HDIPCFJB_01954 | -
__Ecoli_panGEMs__PGPP140: Phosphatidylglycerol phosphate phosphatase (n-C14:0) | Phosphatidylglycerophosphate (ditetradecanoyl, n-C14:0) + H2O → Phosphatidylglycerol (ditetradecanoyl, n-C14:0) + phosphate | cytosol | - | HDIPCFJB_03640 or HDIPCFJB_02563 | -
__Ecoli_panGEMs__PGSA181: Phosphatidylglycerol synthase (n-C18:1) | CDP-1,2-dioctadec-11-enoylglycerol + sn-glycerol 3-phosphate(2-) → Phosphatidylglycerophosphate (dioctadec-11-enoyl, n-C18:1) + cytidine 5'-monophosphate(2-) + hydron | cytosol | - | HDIPCFJB_01954 | -
__Ecoli_panGEMs__PGPP181: Phosphatidylglycerol phosphate phosphatase (n-C18:1) | Phosphatidylglycerophosphate (dioctadec-11-enoyl, n-C18:1) + H2O → Phosphatidylglycerol (dioctadec-11-enoyl, n-C18:1) + phosphate | cytosol | - | HDIPCFJB_02563 or HDIPCFJB_03640 | -
__Ecoli_panGEMs__G3PAT180: Glycerol-3-phosphate acyltransferase (C18:0) | Octadecanoyl-ACP (n-C18:0ACP) + sn-glycerol 3-phosphate(2-) → 1-stearoyl-sn-glycero-3-phosphate(2-) + Acyl carrier protein | cytosol | - | HDIPCFJB_02870 and HDIPCFJB_04489 | -
__Ecoli_panGEMs__G3PAT120: Glycerol-3-phosphate acyltransferase (C12:0) | Dodecanoyl-ACP (n-C12:0ACP) + sn-glycerol 3-phosphate(2-) → 1-lauroyl-sn-glycerol 3-phosphate(2-) + Acyl carrier protein | cytosol | - | HDIPCFJB_02870 and HDIPCFJB_04489 | -
__Ecoli_panGEMs__CDAPPA120: CDP-Diacylglycerol pyrophostatase (n-C12:0) | CDP-1,2-didodecanoylglycerol + H2O → 1,2-didodecanoyl-sn-glycerol 3-phosphate + cytidine 5'-monophosphate(2-) + 2 hydron | cytosol | - | HDIPCFJB_04625 | -
__Ecoli_panGEMs__PSSA120: Phosphatidylserine syntase (n-C12:0) | CDP-1,2-didodecanoylglycerol + L-serine → Phosphatidylserine (didodecanoyl, n-C12:0) + cytidine 5'-monophosphate(2-) + hydron | cytosol | - | HDIPCFJB_01258 | -